urea cycle in an organism or community that the file does not name
Subsystem of 370_genome (pavan-kumar-s/community_modelling), a genome-scale metabolic model of an organism or community that the file does not name. It holds 3 reactions and 3 genes.

reaction | equation | compartment | EC | gene rule | PMID
rxn01019_c0: Carbamoyl-phosphate:L-ornithine carbamoyltransferase | Carbamoylphosphate + Ornithine <-> H+ + Phosphate + Citrulline | cytosol | 2.1.3.3 | NODE_1_274007_274936 | -
rxn01434_c0: L-Citrulline:L-aspartate ligase (AMP-forming) | ATP + L-Aspartate + Citrulline -> 2 H+ + AMP + PPi + L-Argininosuccinate | cytosol | 6.3.4.5 | NODE_1_275561_276748 | -
rxn00802_c0: 2-(Nomega-L-arginino)succinate arginine-lyase (fumarate-forming) | L-Argininosuccinate <-> Fumarate + L-Arginine | cytosol | 4.3.2.1 | NODE_1_276990_278381 | -

Genes: NODE_1_276990_278381, NODE_1_274007_274936, NODE_1_275561_276748